A KEGG organism pathway
Organism: Acetobacter pasteurianus IFO 3283-12 (Prokaryotes > Bacteria > Alphaproteobacteria > Acetobacter)
Genes are placed on KEGG's reference pathway by orthology. The organism may not use every step.
Only part of this genome's gene assignments is listed here.

Genes:
  rrs5 (APA12_14420): 16S ribosomal RNA [K01977]
  rrs4 (APA12_16020): 16S ribosomal RNA [K01977]
  rrs3 (APA12_21020): 16S ribosomal RNA [K01977]
  rrs2 (APA12_24130): 16S ribosomal RNA [K01977]
  rrs1 (APA12_25560): 16S ribosomal RNA [K01977]
  rrl5 (APA12_14390): 23S ribosomal RNA [K01980]
  rrl4 (APA12_15990): 23S ribosomal RNA [K01980]
  rrl3 (APA12_20990): 23S ribosomal RNA [K01980]
  rrl2 (APA12_24100): 23S ribosomal RNA [K01980]
  rrl1 (APA12_25530): 23S ribosomal RNA [K01980]
  rrf5 (APA12_14380): 5S ribosomal RNA [K01985]
  rrf4 (APA12_15980): 5S ribosomal RNA [K01985]
  rrf3 (APA12_20980): 5S ribosomal RNA [K01985]
  rrf2 (APA12_24090): 5S ribosomal RNA [K01985]
  rrf1 (APA12_25520): 5S ribosomal RNA [K01985]
  APA12_24730: LSU ribosomal protein L13P [K02871]
  APA12_09500: LSU ribosomal protein L15P [K02876]
  APA12_03710: LSU ribosomal protein L25P [K02897]
  APA12_10540: LSU ribosomal protein L31P [K02909]
  APA12_06640: LSU ribosomal protein L34 [K02914]
  APA12_09290: SSU ribosomal protein S12P [K02950]
  APA12_09355: SSU ribosomal protein S19P [K02965]

This pathway is Ribosome - Acetobacter pasteurianus IFO 3283-12.
KEGG pathway apg03010
Class: Genetic Information Processing > Translation
